# De Novo Triacylglycerol Biosynthesis TG(14:1(9Z)/18:0/22:5(4Z,7Z,10Z,13Z,16Z)) (SMP0088475, PW089494)

Organism: Rattus norvegicus
Category: Metabolic

## Summary
A triglyceride (TG, triacylglycerol, TAG, or triacylglyceride) is an ester derived from glycerol and three fatty acids. Triglycerides are the main constituents of body fat in humans and other animals, as well as vegetable fat. They are also present in the blood to enable the bidirectional transference of adipose fat and blood glucose from the liver, and are a major component of human skin oils (Wikipedia). De novo biosynthesis of triglycerides is also known as the phosphatidic acid pathway, and it is mainly associated with the liver and adipose tissue. All membrane-localized enzymes are coloured dark green in the image. First, dihydroxyacetone phosphate (or glycerone phosphate) from glycolysis is used by the cytosolic enzyme glycerol-3-phosphate dehydrogenase [NAD(+)] to synthesize sn-glycerol 3-phosphate. Second, the mitochondrial outer membrane enzyme glycerol-3-phosphate acyltransferase esterifies an acyl-group to the sn-1 position of sn-glycerol 3-phosphate to form 1-acyl-sn-glycerol 3-phosphate (lysophosphatidic acid or LPA). The next three steps are localized to the endoplasmic reticulum membrane. The enzyme 1-acyl-sn-glycerol-3-phosphate acyltransferase converts LPA into phosphatidic acid (1,2-diacyl-sn-glycerol 3-phosphate) by esterifying an acyl-group to the sn-2 position of the glycerol backbone. Next, magnesium-dependent phosphatidate phosphatase catalyzes the conversion of phosphatidic acid into diacylglycerol. Last, the enzyme diacylglycerol O-acyltransferase synthesizes triacylglycerol from diacylglycerol and a fatty acyl-CoA.

## Steps
1. NADH + Dihydroxyacetone phosphate + Hydrogen Ion => NAD + Glycerol 3-phosphate; enzyme: Glycerol-3-phosphate dehydrogenase [NAD(+)], cytoplasmic (Gpd1l)
2. Myristoleoyl-CoA + Glycerol 3-phosphate => Coenzyme A + LPA(14:1(9Z)/0:0); enzyme: Glycerol-3-phosphate acyltransferase 2, mitochondrial (Gpat2)
3. Transport: LPA(14:1(9Z)/0:0) [Mitochondrial Outer Membrane] => LPA(14:1(9Z)/0:0) [Endoplasmic Reticulum Membrane]
4. Stearoyl-CoA + LPA(14:1(9Z)/0:0) => Coenzyme A + PA(14:1(9Z)/18:0); enzyme: 1-acylglycerol-3-phosphate O-acyltransferase 1
5. Water + PA(14:1(9Z)/18:0) => DG(14:1(9Z)/18:0/0:0) + Phosphate; enzyme: Lipin 2
6. Osbondoyl-CoA + DG(14:1(9Z)/18:0/0:0) => Coenzyme A + TG(14:1(9Z)/18:0/22:5(4Z,7Z,10Z,13Z,16Z)); enzyme: Diacylglycerol O-acyltransferase (Dgat1)

## Linked pathways
Glycolysis via Dihydroxyacetone phosphate

## Proteins
Glycerol-3-phosphate dehydrogenase [NAD(+)] (Gpd1l, D3ZAP9); Glycerol-3-phosphate acyltransferase 2, mitochondrial (Gpat2, D3ZI76); 1-acylglycerol-3-phosphate O-acyltransferase 1; Lipin 2; Diacylglycerol O-acyltransferase 1 (Dgat1, Q9ERM3)

## Metabolites
Coenzyme A; DG(14:1(9Z)/18:0/0:0); Dihydroxyacetone phosphate; Glycerol 3-phosphate; Hydrogen Ion; LPA(14:1(9Z)/0:0); Myristoleoyl-CoA; NAD; NADH; Osbondoyl-CoA; PA(14:1(9Z)/18:0); Phosphate; Stearoyl-CoA; TG(14:1(9Z)/18:0/22:5(4Z,7Z,10Z,13Z,16Z)); Water